One subsystem of 2702.522 (emmamglass/bacterialvaginosis_interactions), a genome-scale metabolic model of Gardnerella vaginalis: 5 reactions and 5 genes.
The model file names no subsystems; reactions are grouped by the subsystem or pathway that their identifiers have in BiGG, VMH, KEGG or MetaCyc, so a group may be only a fragment of its pathway.
Identifiers like aad:TC41_0457 are KEGG genes, often of other species, which seem to stand in for this genome's matching genes.

1. 5-Oxopent-3-ene-1,2,5-tricarboxylate carboxy-lyase, EC 4.1.1.68
   5-Carboxy-2-oxohept-3-enedioate + H+ → 2-Hydroxyhepta-2,4-dienedioate + CO2  (cytosol)
   Genes: aad:TC41_0457

2. rxn02885, EC 5.3.2.M1, 5.3.3.-
   2-Oxohept-3-enedioate ⇌ 2-Hydroxyhepta-2,4-dienedioate  (cytosol)
   Genes: aad:TC41_0457

3. 3,4-Dihydroxyphenylglycolaldehyde Reductase, EC 1.1.1.1
   3,4-Dihydroxymandelaldehyde + NADH + H+ ⇌ 3,4-Dihydroxyphenylethyleneglycol + NAD  (cytosol)
   Genes: gvh:HMPREF9231_0240 or gvg:HMPREF0421_20841

4. 3-(4-Hydroxyphenyl)pyruvate keto-enol-isomerase, EC 5.3.2.1
   p-hydroxyphenylpyruvate → 4-Hydroxy-enol-phenylpyruvate  (cytosol)
   Genes: nop:Nos7524_1812

5. 3,4-Dihydroxy-L-Phenylalanine:Oxygen 4,5-Oxidoreductase (Recyclizing), EC 1.13.11.-, 1.13.11.29
   L-Dopa + O2 → 4-(L-Alanin-3-yl)-2-hydroxy-cis,cis-muconate 6-semialdehyde + H+  (cytosol)
   Genes: mtv:RVBD_0781

Genes: aad:TC41_0457, gvh:HMPREF9231_0240, gvg:HMPREF0421_20841, nop:Nos7524_1812, mtv:RVBD_0781

Subsystem: Tyrosine metabolism